D-Arginine and D-ornithine metabolism in Staphylococcus aureus (strain 04-02981)
Subsystem of Path2Models BMID000000142466, a genome-scale metabolic model of Staphylococcus aureus (strain 04-02981). It holds 3 reactions and 1 gene.
The model assigns no subsystems; reactions are grouped by the KEGG pathway of their KEGG reaction, so a group may be only a fragment of its pathway. Arrows are two-way because the pipeline did not curate directions.

- D-argininium(1+) + a 2-oxocarboxylate ⇌ 5-guanidino-2-oxopentanoate + a D-amino acid in the intracellular. D-Arginine:2-oxoglutarate aminotransferase (EC 2.6.1.21), encoded by SA2981_1708.
- D-ornithinium(1+) + a 2-oxocarboxylate ⇌ 5-amino-2-oxopentanoic acid zwitterion + a D-amino acid in the intracellular. D-Ornithine:2-oxoglutarate aminotransferase (EC 2.6.1.21), encoded by SA2981_1708.
- NH4(+) + 5-amino-2-oxopentanoic acid zwitterion + hydrogen peroxide ⇌ D-ornithinium(1+) + H2O + dioxygen in the intracellular. D-Ornithine:oxygen oxidoreductase (deaminating) (EC 1.4.3.3), encoded by SA2981_1708.